Cardiolipin Biosynthesis CL(i-13:0/14:0/a-17:0/i-21:0) (SMP0677348)

Organism: Rattus norvegicus
Category: Metabolite Pathway / Metabolic
Propagated by homology from SMP0231484

Summary
Cardiolipin (CL) is an important component of the inner mitochondrial membrane where it constitutes about 20% of the total lipid composition. It is essential for the optimal function of numerous enzymes that are involved in mitochondrial energy metabolism (Wikipedia). Cardiolipin biosynthesis occurs mainly in the mitochondria, but there also exists an alternative synthesis route for CDP-diacylglycerol that takes place in the endoplasmic reticulum. This second route may supplement this pathway. All membrane-localized enzymes are coloured dark green in the image. First, dihydroxyacetone phosphate (or glycerone phosphate) from glycolysis is used by the cytosolic enzyme glycerol-3-phosphate dehydrogenase [NAD(+)] to synthesize sn-glycerol 3-phosphate. Second, the mitochondrial outer membrane enzyme glycerol-3-phosphate acyltransferase esterifies an acyl-group to the sn-1 position of sn-glycerol 3-phosphate to form 1-acyl-sn-glycerol 3-phosphate (lysophosphatidic acid or LPA). Third, the enzyme 1-acyl-sn-glycerol-3-phosphate acyltransferase converts LPA into phosphatidic acid (PA or 1,2-diacyl-sn-glycerol 3-phosphate) by esterifying an acyl-group to the sn-2 position of the glycerol backbone. PA is then transferred to the inner mitochondrial membrane to continue cardiolipin synthesis. Fourth, magnesium-dependent phosphatidate cytidylyltransferase catalyzes the conversion of PA into CDP-diacylglycerol. Fifth, CDP-diacylglycerol--glycerol-3-phosphate 3-phosphatidyltransferase synthesizes phosphatidylglycerophosphate (PGP). Sixth, phosphatidylglycerophosphatase and protein-tyrosine phosphatase dephosphorylates PGP to form phosphatidylglycerol (PG). Last, cardiolipin synthase catalyzes the synthesis of cardiolipin by transferring a phosphatidyl group from a second CDP-diacylglycerol to PG. It requires a divalent metal cation cofactor.

References
PMID 15057822, PMID 22673903, PMID 15489334, PMID 15632090